A KEGG organism pathway
Organism: Mitsuaria sp. 7 (Prokaryotes > Bacteria > Betaproteobacteria > Roseateles) (part 7 of 7)
Projected from a reference pathway through KEGG orthologs, so not all of it need apply to this organism.

Further reactions
Lactosylceramide <=> Globotriaosylceramide. H2O + Globotriaosylceramide <=> D-Galactose + Lactosylceramide (R05961, EC 3.2.1.22). Catalysed by alpha-galactosidase: ABE85_09475.
Pectate <=> 4-(4-Deoxy-alpha-D-gluc-4-enuronosyl)-D-galacturonate. Pectate <=> 4-(4-Deoxy-alpha-D-gluc-4-enuronosyl)-D-galacturonate + Pectate (R02361, EC 4.2.2.2). Catalysed by pectate lyase: ABE85_15710.
4-(4-Deoxy-alpha-D-gluc-4-enuronosyl)-D-galacturonate <=> 5-Dehydro-4-deoxy-D-glucuronate. 4-(4-Deoxy-alpha-D-gluc-4-enuronosyl)-D-galacturonate <=> 2 5-Dehydro-4-deoxy-D-glucuronate (R04382, EC 4.2.2.6). Catalysed by oligogalacturonide lyase: ABE85_15715.
5-Dehydro-4-deoxy-D-glucuronate <=> (4S)-4,6-Dihydroxy-2,5-dioxohexanoate (R04383, EC 5.3.1.17). Catalysed by 4-deoxy-L-threo-5-hexosulose-uronate ketol-isomerase: ABE85_15745.
Digalacturonate <=> 4-Deoxy-L-threo-hex-4-enopyranuronate. Digalacturonate <=> 4-Deoxy-L-threo-hex-4-enopyranuronate + D-Galacturonate (R13198, EC 4.2.2.6). Catalysed by oligogalacturonide lyase: ABE85_15715.
4-Deoxy-L-threo-hex-4-enopyranuronate <=> 5-Dehydro-4-deoxy-D-glucuronate (R13196, EC 4.2.99.25). Catalysed by unsaturated pyranuronate lyase: ABE85_15750.
Ethanolamine <=> Acetaldehyde. Ethanolamine <=> Acetaldehyde + Ammonia (R00749, EC 4.3.1.7). Catalysed by ethanolamine ammonia-lyase large subunit: ABE85_09365; ethanolamine ammonia-lyase small subunit: ABE85_09370.
CDP-diacylglycerol <=> Phosphatidylglycerophosphate. CDP-diacylglycerol + sn-Glycerol 3-phosphate <=> CMP + Phosphatidylglycerophosphate (R01801, EC 2.7.8.5). Catalysed by CDP-diacylglycerol---glycerol-3-phosphate 3-phosphatidyltransferase: ABE85_04835.
Phosphatidylglycerophosphate <=> Phosphatidylglycerol. Phosphatidylglycerophosphate + H2O <=> Phosphatidylglycerol + Orthophosphate (R02029, EC 3.1.3.27). Catalysed by phosphatidylglycerophosphatase A: ABE85_24690.
Cardiolipin <=> Phosphatidylglycerol. 2 Phosphatidylglycerol <=> Cardiolipin + Glycerol (R07390, EC 2.7.8.-). Catalysed by cardiolipin synthase A/B: ABE85_06390, ABE85_16090.
D-Glucose 6-phosphate <=> D-Glucose. ATP + D-Glucose <=> ADP + D-Glucose 6-phosphate (R00299, EC 2.7.1.2). Catalysed by glucokinase: ABE85_02535, ABE85_02540, ABE85_25330.
D-Ornithine <=> 5-Amino-2-oxopentanoic acid. D-Ornithine + 2-Oxo acid <=> 5-Amino-2-oxopentanoic acid + D-Amino acid (R02459, EC 2.6.1.21). Catalysed by D-alanine transaminase: ABE85_25465.
Glutathione <=> Cys-Gly. Glutathione + H2O <=> Cys-Gly + L-Glutamate (R00494, EC 3.4.19.13). Catalysed by gamma-glutamyltranspeptidase / glutathione hydrolase: ggt (ABE85_09990), ABE85_17065.
Cys-Gly <=> Glycine + L-Cysteine. Cys-Gly + H2O <=> L-Cysteine + Glycine (R00899, EC 3.4.11.1). Catalysed by leucyl aminopeptidase: ABE85_11030, ABE85_23385.
Glutathione <=> (5-L-Glutamyl)-L-amino acid. Glutathione + L-Amino acid <=> Cys-Gly + (5-L-Glutamyl)-L-amino acid (R01262, EC 2.3.2.2). Catalysed by gamma-glutamyltranspeptidase / glutathione hydrolase: ggt, ABE85_17065.
Glutathione <=> R-S-Glutathione. RX + Glutathione <=> Halide + R-S-Glutathione (R03522, EC 2.5.1.18). Catalysed by glutathione S-transferase: ABE85_01950, ABE85_11085, ABE85_11335, ABE85_12540, ABE85_13410, ABE85_19760, ABE85_19895, ABE85_21070, ABE85_21630, ABE85_22680, ABE85_24325, ABE85_24905.
R-S-Glutathione <=> R-S-Cysteinylglycine. R-S-Glutathione + H2O <=> R-S-Cysteinylglycine + L-Glutamate (R03916, EC 2.3.2.2). Catalysed by gamma-glutamyltranspeptidase / glutathione hydrolase: ggt, ABE85_17065.
R-S-Cysteinylglycine <=> S-Substituted L-cysteine. R-S-Cysteinylglycine + H2O <=> S-Substituted L-cysteine + Glycine (R04951, EC 3.4.11.1). Catalysed by leucyl aminopeptidase: ABE85_11030, ABE85_23385.
Glutathione disulfide <=> Glutathione. 2 Glutathione + NADP+ <=> Glutathione disulfide + NADPH + H+ (R00115, EC 1.8.1.7). Catalysed by glutathione reductase (NADPH): ABE85_06265.
Glutathione <=> 5-Oxoproline + Cys-Gly. Glutathione <=> Cys-Gly + 5-Oxoproline (R11861, EC 4.3.2.7). Catalysed by glutathione-specific gamma-glutamylcyclotransferase: ABE85_06070, ABE85_10695.
Glutathione disulfide <=> Glutathione. Hydrogen peroxide + 2 Glutathione <=> Glutathione disulfide + 2 H2O (R00274, EC 1.11.1.9). Catalysed by glutathione peroxidase: ABE85_21825, ABE85_24785.
Glutathione disulfide <=> Glutathione. 2 Glutathione + ROOH <=> Glutathione disulfide + H2O + ROH (R12578, EC 1.11.1.27). Catalysed by glutaredoxin/glutathione-dependent peroxiredoxin: ABE85_20230.
L-Fuculose 1-phosphate <=> Glycerone phosphate. L-Fuculose 1-phosphate <=> Glycerone phosphate + (S)-Lactaldehyde (R02262, EC 4.1.2.17). Catalysed by L-fuculose-phosphate aldolase: ABE85_04525.
Nitroalkane <=> Nitrite. Ethylnitronate + Oxygen + Reduced FMN <=> Acetaldehyde + Nitrite + FMN + H2O (R00025, EC 1.13.12.16). Catalysed by nitronate monooxygenase: ABE85_14060, ABE85_18855.
(R)-Malate <=> Pyruvate. (R)-Malate + NAD+ <=> Pyruvate + CO2 + NADH + H+ (R00215, EC 1.1.1.83). Catalysed by tartrate dehydrogenase/decarboxylase / D-malate dehydrogenase: ABE85_06905.
4-Carboxy-4-hydroxy-2-oxoadipate <=> Oxaloacetate. 4-Carboxy-4-hydroxy-2-oxoadipate <=> Oxaloacetate + Pyruvate (R00350, EC 4.1.3.17). Catalysed by 4-hydroxy-4-methyl-2-oxoglutarate aldolase: ABE85_00270, ABE85_07975.
4-Hydroxy-2-oxoglutarate <=> Glyoxylate. 4-Hydroxy-2-oxoglutarate <=> Pyruvate + Glyoxylate (R00470, EC 4.1.3.42). Catalysed by 2-dehydro-3-deoxyphosphogluconate aldolase / (4S)-4-hydroxy-2-oxoglutarate aldolase: ABE85_06080.
L-Asparagine <=> L-Aspartate. L-Asparagine + H2O <=> L-Aspartate + Ammonia (R00485, EC 3.5.1.1). Catalysed by L-asparaginase: ABE85_05675; L-asparaginase / beta-aspartyl-peptidase: ABE85_03155.
Nitrile <=> Ammonia. Nitrile + 2 H2O <=> Carboxylate + Ammonia (R00540, EC 3.5.5.1). Catalysed by nitrilase: ABE85_05105.
L-Asparagine <=> L-Aspartate. ATP + L-Aspartate + L-Glutamine + H2O <=> AMP + Diphosphate + L-Asparagine + L-Glutamate (R00578, EC 6.3.5.4). Catalysed by asparagine synthase (glutamine-hydrolysing): ABE85_12415.
ITP <=> IMP. ITP + H2O <=> IMP + Diphosphate (R00720, EC 3.6.1.66). Catalysed by XTP/dITP diphosphohydrolase: ABE85_13215.
ITP <=> IDP. ATP + IDP <=> ADP + ITP (R00722, EC 2.7.4.6). Catalysed by nucleoside-diphosphate kinase: ABE85_13945.
Ethanol <=> Acetaldehyde. Ethanol + NAD+ <=> Acetaldehyde + NADH + H+ (R00754, EC 1.1.1.1). Catalysed by S-(hydroxymethyl)glutathione dehydrogenase / alcohol dehydrogenase: ABE85_06875.
Mannitol <=> D-Fructose. Mannitol + NAD+ <=> D-Fructose + NADH + H+ (R00868, EC 1.1.1.11). Catalysed by D-arabinitol 4-dehydrogenase: ABE85_16770.
ADP-ribose <=> D-Ribose 5-phosphate. ADP-ribose + H2O <=> AMP + D-Ribose 5-phosphate (R01054, EC 3.6.1.13, 3.6.1.-). Catalysed by ADP-ribose diphosphatase: ABE85_10000.
O-Acetyl-L-homoserine <=> L-Homocysteine. O-Acetyl-L-homoserine + Hydrogen sulfide <=> L-Homocysteine + Acetate (R01287, EC 2.5.1.49). Catalysed by O-acetylhomoserine (thiol)-lyase: ABE85_08330.
Acyl-[acyl-carrier protein] <=> trans-2,3-Dehydroacyl-[acyl-carrier protein]. Acyl-[acyl-carrier protein] + NADP+ <=> trans-2,3-Dehydroacyl-[acyl-carrier protein] + NADPH + H+ (R01404, EC 1.3.1.10). Catalysed by enoyl-[acyl-carrier protein] reductase I: ABE85_12225, ABE85_22515.
Cob(I)alamin <=> Cobamide coenzyme. ATP + Cob(I)alamin <=> Triphosphate + Cobamide coenzyme (R01492, EC 2.5.1.17). Catalysed by cob(I)alamin adenosyltransferase: ABE85_22810.
Deoxycytidine <=> dCMP. dCMP + H2O <=> Deoxycytidine + Orthophosphate (R01664, EC 3.1.3.5, 3.1.3.89). Catalysed by 5'-nucleotidase: ABE85_03355; 5'/3'-nucleotidase: ABE85_08675; 5'-nucleotidase: ABE85_11405.
Pyridoxal <=> Pyridoxamine. Pyridoxamine + H2O + Oxygen <=> Pyridoxal + Ammonia + Hydrogen peroxide (R01710, EC 1.4.3.5). Catalysed by pyridoxamine 5'-phosphate oxidase: ABE85_06060.
Pyridoxal <=> Pyridoxine. Pyridoxine + Oxygen <=> Pyridoxal + Hydrogen peroxide (R01711, EC 1.4.3.5). Catalysed by pyridoxamine 5'-phosphate oxidase: ABE85_06060.
(R)-S-Lactoylglutathione <=> (R)-Lactate. (R)-S-Lactoylglutathione + H2O <=> Glutathione + (R)-Lactate (R01736, EC 3.1.2.6). Catalysed by hydroxyacylglutathione hydrolase: ABE85_12900, ABE85_24260.
2-Keto-D-gluconic acid <=> D-Gluconic acid. D-Gluconic acid + NADP+ <=> 2-Keto-D-gluconic acid + NADPH + H+ (R01739, EC 1.1.1.215). Catalysed by glyoxylate/hydroxypyruvate/2-ketogluconate reductase: ABE85_15295.
D-Glucosamine <=> D-Glucosamine 6-phosphate. ATP + D-Glucosamine <=> ADP + D-Glucosamine 6-phosphate (R01961, EC 2.7.1.8). Catalysed by glucosamine kinase: ABE85_20425.
O-Acetyl-L-homoserine <=> L-Homocysteine. O-Acetyl-L-homoserine + Thiosulfate + Thioredoxin + H+ <=> L-Homocysteine + Sulfite + Thioredoxin disulfide + Acetate (R02026). Catalysed by O-acetylhomoserine (thiol)-lyase: ABE85_08330.
Arachidonate <=> Phosphatidylcholine. Phosphatidylcholine + H2O <=> 1-Acyl-sn-glycero-3-phosphocholine + Arachidonate (R01317, EC 3.1.1.4). Catalysed by phospholipase A1/A2: ABE85_21665.
Nicotinamide-beta-riboside <=> Nicotinamide. Nicotinamide-beta-riboside + Orthophosphate <=> Nicotinamide + alpha-D-Ribose 1-phosphate (R02294, EC 2.4.2.1). Catalysed by purine-nucleoside phosphorylase: ABE85_03610.
Nicotinamide-beta-riboside <=> Nicotinamide D-ribonucleotide. Nicotinamide D-ribonucleotide + H2O <=> Nicotinamide-beta-riboside + Orthophosphate (R02323, EC 3.1.3.5). Catalysed by 5'-nucleotidase: ABE85_03355; 5'/3'-nucleotidase: ABE85_08675.
Nicotinamide D-ribonucleotide <=> NAD+. ATP + Nicotinamide D-ribonucleotide <=> Diphosphate + NAD+ (R00137, EC 2.7.7.18). Catalysed by nicotinate-nucleotide adenylyltransferase: ABE85_00575.
Nicotinamide D-ribonucleotide <=> Nicotinate D-ribonucleotide. Nicotinamide D-ribonucleotide + H2O <=> Nicotinate D-ribonucleotide + Ammonia (R02322, EC 3.5.1.42). Catalysed by nicotinamide-nucleotide amidase: ABE85_24695.
Deoxycytidine <=> Deoxyuridine. Deoxycytidine + H2O <=> Deoxyuridine + Ammonia (R02485, EC 3.5.4.5). Catalysed by cytidine deaminase: ABE85_03605.
Deoxyuridine <=> dUMP. ATP + Deoxyuridine <=> ADP + dUMP (R02099, EC 2.7.1.21). Catalysed by thymidine kinase: ABE85_20115.
Deoxyuridine <=> dUMP. dUMP + H2O <=> Deoxyuridine + Orthophosphate (R02102, EC 3.1.3.5, 3.1.3.89). Catalysed by 5'-nucleotidase: ABE85_03355; 5'/3'-nucleotidase: ABE85_08675; 5'-nucleotidase: ABE85_11405.
Deoxyuridine <=> Uracil. Deoxyuridine + Orthophosphate <=> Uracil + 2-Deoxy-D-ribose 1-phosphate (R02484, EC 2.4.2.4, 2.4.2.1). Catalysed by thymidine phosphorylase: ABE85_03620; purine-nucleoside phosphorylase: ABE85_03610.
(R)-S-Lactoylglutathione <=> Methylglyoxal. (R)-S-Lactoylglutathione <=> Glutathione + Methylglyoxal (R02530, EC 4.4.1.5). Catalysed by lactoylglutathione lyase: ABE85_08475, ABE85_24795.
2-Deoxy-D-ribose 5-phosphate <=> D-Glyceraldehyde 3-phosphate. 2-Deoxy-D-ribose 5-phosphate <=> D-Glyceraldehyde 3-phosphate + Acetaldehyde (R01066, EC 4.1.2.4). Catalysed by deoxyribose-phosphate aldolase: ABE85_03615.
3-Oxoacyl-[acyl-carrier protein] <=> (3R)-3-Hydroxyacyl-[acyl-carrier protein]. (3R)-3-Hydroxyacyl-[acyl-carrier protein] + NADP+ <=> 3-Oxoacyl-[acyl-carrier protein] + NADPH + H+ (R02767, EC 1.1.1.100). Catalysed by 3-oxoacyl-[acyl-carrier protein] reductase: ABE85_01765, ABE85_03050, ABE85_07700, ABE85_07935, fabG, ABE85_24210.
(3R)-3-Hydroxyacyl-[acyl-carrier protein] <=> trans-2,3-Dehydroacyl-[acyl-carrier protein]. (3R)-3-Hydroxyacyl-[acyl-carrier protein] <=> trans-2,3-Dehydroacyl-[acyl-carrier protein] + H2O (R10208, EC 4.2.1.59). Catalysed by 3-hydroxyacyl-[acyl-carrier-protein] dehydratase: ABE85_13775.
UDP-N-acetylmuramoyl-L-alanine <=> UDP-N-acetylmuramoyl-L-alanyl-D-glutamate. ATP + UDP-N-acetylmuramoyl-L-alanine + D-Glutamate <=> ADP + Orthophosphate + UDP-N-acetylmuramoyl-L-alanyl-D-glutamate (R02783, EC 6.3.2.9). Catalysed by UDP-N-acetylmuramoylalanine--D-glutamate ligase: ABE85_16595.
UDP-N-acetylmuramoyl-L-alanyl-gamma-D-glutamyl-L-lysine <=> UDPMurNAc(oyl-L-Ala-D-gamma-Glu-L-Lys-D-Ala-D-Ala). ATP + UDP-N-acetylmuramoyl-L-alanyl-gamma-D-glutamyl-L-lysine + D-Alanyl-D-alanine <=> ADP + Orthophosphate + UDPMurNAc(oyl-L-Ala-D-gamma-Glu-L-Lys-D-Ala-D-Ala) (R04573, EC 6.3.2.10). Catalysed by UDP-N-acetylmuramoyl-tripeptide--D-alanyl-D-alanine ligase: ABE85_16605.
UDPMurNAc(oyl-L-Ala-D-gamma-Glu-L-Lys-D-Ala-D-Ala) <=> MurAc(oyl-L-Ala-D-gamma-Glu-L-Lys-D-Ala-D-Ala)-diphospho-undecaprenol. UDPMurNAc(oyl-L-Ala-D-gamma-Glu-L-Lys-D-Ala-D-Ala) + di-trans,poly-cis-Undecaprenyl phosphate <=> UMP + MurAc(oyl-L-Ala-D-gamma-Glu-L-Lys-D-Ala-D-Ala)-diphospho-undecaprenol (R05629, EC 2.7.8.13). Catalysed by phospho-N-acetylmuramoyl-pentapeptide-transferase: ABE85_16600.
MurAc(oyl-L-Ala-D-gamma-Glu-L-Lys-D-Ala-D-Ala)-diphospho-undecaprenol <=> Undecaprenyl-diphospho-N-acetylmuramoyl-(N-acetylglucosamine)-L-alanyl-gamma-D-glutamyl-L-lysyl-D-alanyl-D-alanine. MurAc(oyl-L-Ala-D-gamma-Glu-L-Lys-D-Ala-D-Ala)-diphospho-undecaprenol + UDP-N-acetyl-alpha-D-glucosamine <=> Undecaprenyl-diphospho-N-acetylmuramoyl-(N-acetylglucosamine)-L-alanyl-gamma-D-glutamyl-L-lysyl-D-alanyl-D-alanine + UDP (R05662, EC 2.4.1.227). Catalysed by UDP-N-acetylglucosamine--N-acetylmuramyl-(pentapeptide) pyrophosphoryl-undecaprenol N-acetylglucosamine transferase: ABE85_16585.
XTP <=> Xanthosine 5'-phosphate. XTP + H2O <=> Xanthosine 5'-phosphate + Diphosphate (R02720, EC 3.6.1.66). Catalysed by XTP/dITP diphosphohydrolase: ABE85_13215.
UDP-N-acetylmuramoyl-L-alanine <=> UDP-N-acetylmuramate. ATP + UDP-N-acetylmuramate + L-Alanine <=> ADP + Orthophosphate + UDP-N-acetylmuramoyl-L-alanine (R03193, EC 6.3.2.8). Catalysed by UDP-N-acetylmuramate--alanine ligase: murC (ABE85_16580).
2-Carboxy-2,5-dihydro-5-oxofuran-2-acetate <=> 3-Carboxy-cis,cis-muconate (R03307, EC 5.5.1.2). Catalysed by 3-carboxy-cis,cis-muconate cycloisomerase: ABE85_26270.
2-Carboxy-2,5-dihydro-5-oxofuran-2-acetate <=> 2-Oxo-2,3-dihydrofuran-5-acetate. 2-Carboxy-2,5-dihydro-5-oxofuran-2-acetate <=> 2-Oxo-2,3-dihydrofuran-5-acetate + CO2 (R03470, EC 4.1.1.44). Catalysed by 4-carboxymuconolactone decarboxylase: ABE85_23200.
2',3'-Cyclic AMP <=> 3'-AMP. 2',3'-Cyclic AMP + H2O <=> 3'-AMP (R03537, EC 3.1.4.16). Catalysed by 2',3'-cyclic-nucleotide 2'-phosphodiesterase / 3'-nucleotidase: cpdB (ABE85_11265).
3'-AMP <=> Adenosine. 3'-AMP + H2O <=> Adenosine + Orthophosphate (R01562, EC 3.1.3.6). Catalysed by 2',3'-cyclic-nucleotide 2'-phosphodiesterase / 3'-nucleotidase: cpdB; 5'/3'-nucleotidase: ABE85_08675.
2',3'-Cyclic UMP <=> 3'-UMP. 2',3'-Cyclic UMP + H2O <=> 3'-UMP (R03538, EC 3.1.4.16). Catalysed by 2',3'-cyclic-nucleotide 2'-phosphodiesterase / 3'-nucleotidase: cpdB.
3'-UMP <=> Uridine. 3'-UMP + H2O <=> Uridine + Orthophosphate (R01877, EC 3.1.3.6). Catalysed by 2',3'-cyclic-nucleotide 2'-phosphodiesterase / 3'-nucleotidase: cpdB; 5'/3'-nucleotidase: ABE85_08675.
Cyanate <=> Carbamate. Cyanate + H+ + HCO3- <=> CO2 + Carbamate (R03546, EC 4.2.1.104). Catalysed by cyanate lyase: ABE85_11720.
Carbamate <=> Carbamoyl phosphate. ATP + Carbamate <=> ADP + Carbamoyl phosphate (R01395, EC 6.3.5.5). Catalysed by carbamoyl-phosphate synthase large subunit: carB; carbamoyl-phosphate synthase small subunit: ABE85_04330.
Hydrogen selenide <=> Selenophosphoric acid. ATP + Hydrogen selenide + H2O <=> AMP + Selenophosphoric acid + Orthophosphate (R03595, EC 2.7.9.3). Catalysed by selenide, water dikinase: ABE85_20130.
Selenophosphoric acid <=> L-Selenocysteinyl-tRNA(Sec). L-Seryl-tRNA(Sec) + Selenophosphoric acid <=> L-Selenocysteinyl-tRNA(Sec) + Orthophosphate (R08219, EC 2.9.1.1). Catalysed by L-seryl-tRNA(Ser) seleniumtransferase: ABE85_00675.
Linoleate <=> Phosphatidylcholine. Phosphatidylcholine + H2O <=> 1-Acyl-sn-glycero-3-phosphocholine + Linoleate (R07064, EC 3.1.1.4). Catalysed by phospholipase A1/A2: ABE85_21665.
Glutaminyl-tRNA <=> L-Glutamine. ATP + L-Glutamine + tRNA(Gln) <=> AMP + Diphosphate + Glutaminyl-tRNA (R03652, EC 6.1.1.18). Catalysed by glutaminyl-tRNA synthetase: ABE85_00520.
Phylloquinone <=> Phylloquinol. Phylloquinone + NADH + H+ <=> Phylloquinol + NAD+ (R03816, EC 1.6.5.2). Catalysed by NAD(P)H dehydrogenase (quinone): ABE85_26215; NAD(P)H dehydrogenase (quinone): ABE85_03680, ABE85_07355.
Glutaminyl-tRNA <=> L-Glutamyl-tRNA(Gln). Glutaminyl-tRNA + L-Glutamate + Orthophosphate + ADP <=> L-Glutamyl-tRNA(Gln) + L-Glutamine + ATP + H2O (R03905, EC 6.3.5.7). Catalysed by aspartyl-tRNA(Asn)/glutamyl-tRNA(Gln) amidotransferase subunit A: ABE85_13835, ABE85_23740; aspartyl-tRNA(Asn)/glutamyl-tRNA(Gln) amidotransferase subunit B: gatB (ABE85_23735); aspartyl-tRNA(Asn)/glutamyl-tRNA(Gln) amidotransferase subunit C: ABE85_23745.
2',3'-Cyclic CMP <=> 3'-CMP. 2',3'-Cyclic CMP + H2O <=> 3'-CMP (R03929, EC 3.1.4.16). Catalysed by 2',3'-cyclic-nucleotide 2'-phosphodiesterase / 3'-nucleotidase: cpdB.
3'-CMP <=> Cytidine. 3'-CMP + H2O <=> Cytidine + Orthophosphate (R02370, EC 3.1.3.6). Catalysed by 2',3'-cyclic-nucleotide 2'-phosphodiesterase / 3'-nucleotidase: cpdB; 5'/3'-nucleotidase: ABE85_08675.
3-Hydroxyisovaleryl-CoA <=> 3-Methylcrotonyl-CoA. 3-Hydroxyisovaleryl-CoA <=> 3-Methylcrotonyl-CoA + H2O (R04137, EC 4.2.1.17). Catalysed by enoyl-CoA hydratase: ABE85_17750.
alpha-D-Galactosyl-(1->4)-beta-D-galactosyl-(1->4)-beta-D-glucosyl-(1<->1)-ceramide <=> Lactosylceramide. alpha-D-Galactosyl-(1->4)-beta-D-galactosyl-(1->4)-beta-D-glucosyl-(1<->1)-ceramide + H2O <=> D-Galactose + Lactosylceramide (R03618, EC 3.2.1.22). Catalysed by alpha-galactosidase: ABE85_09475.
(2S,3S)-3-Hydroxy-2-methylbutanoyl-CoA <=> 2-Methylbut-2-enoyl-CoA. (2S,3S)-3-Hydroxy-2-methylbutanoyl-CoA <=> 2-Methylbut-2-enoyl-CoA + H2O (R04204, EC 4.2.1.17). Catalysed by enoyl-CoA hydratase: ABE85_17750.
2-Methylbut-2-enoyl-CoA <=> (S)-2-Methylbutanoyl-CoA. (S)-2-Methylbutanoyl-CoA + Acceptor <=> 2-Methylbut-2-enoyl-CoA + Reduced acceptor (R03172, EC 1.3.8.1, 1.3.8.7). Catalysed by butyryl-CoA dehydrogenase: ABE85_18470; acyl-CoA dehydrogenase: ABE85_23290.
2-Hydroxy-2-hydropyrone-4,6-dicarboxylate <=> 2-Pyrone-4,6-dicarboxylate. 2-Hydroxy-2-hydropyrone-4,6-dicarboxylate + NAD+ <=> 2-Pyrone-4,6-dicarboxylate + NADH + H+ (R04278, EC 1.1.1.312). Catalysed by 2-hydroxy-4-carboxymuconate semialdehyde hemiacetal dehydrogenase: ABE85_08005.
2-Pyrone-4,6-dicarboxylate <=> (1E)-4-Oxobut-1-ene-1,2,4-tricarboxylate. 2-Pyrone-4,6-dicarboxylate + H2O <=> (1E)-4-Oxobut-1-ene-1,2,4-tricarboxylate (R04277, EC 3.1.1.57). Catalysed by 2-pyrone-4,6-dicarboxylate lactonase: ABE85_07990.
2-Hydroxy-2-hydropyrone-4,6-dicarboxylate <=> 2-Pyrone-4,6-dicarboxylate. 2-Hydroxy-2-hydropyrone-4,6-dicarboxylate + NADP+ <=> 2-Pyrone-4,6-dicarboxylate + NADPH + H+ (R04279, EC 1.1.1.312). Catalysed by 2-hydroxy-4-carboxymuconate semialdehyde hemiacetal dehydrogenase: ABE85_08005.
O-1-Alk-1-enyl-2-acyl-sn-glycero-3-phosphoethanolamine <=> 1-Alkenyl-2-acylglycerol. O-1-Alk-1-enyl-2-acyl-sn-glycero-3-phosphoethanolamine + H2O <=> 1-Alkenyl-2-acylglycerol + Ethanolamine phosphate (R07381, EC 3.1.4.3). Catalysed by phospholipase C: ABE85_24185.
4-Carboxy-4-hydroxy-2-oxoadipate <=> (1E)-4-Oxobut-1-ene-1,2,4-tricarboxylate. 4-Carboxy-4-hydroxy-2-oxoadipate <=> (1E)-4-Oxobut-1-ene-1,2,4-tricarboxylate + H2O (R04478, EC 4.2.1.83). Catalysed by 4-oxalmesaconate hydratase: ABE85_18980.
3-(3-Hydroxyphenyl)propanoic acid <=> 3-(2,3-Dihydroxyphenyl)propanoate. 3-(3-Hydroxyphenyl)propanoic acid + Oxygen + NADH + H+ <=> 3-(2,3-Dihydroxyphenyl)propanoate + H2O + NAD+ (R06786, EC 1.14.13.127). Catalysed by 3-(3-hydroxy-phenyl)propionate hydroxylase: ABE85_00305.
Se-Methyl-L-selenocysteine <=> Methaneselenol. Se-Methyl-L-selenocysteine + H2O <=> Pyruvate + Ammonia + Methaneselenol (R09366, EC 4.4.1.1). Catalysed by cystathionine gamma-lyase: ABE85_23020.
L-Selenocystathionine <=> Selenohomocysteine. L-Selenocystathionine + H2O <=> Selenohomocysteine + Ammonia + Pyruvate (R04941, EC 4.4.1.13). Catalysed by cysteine-S-conjugate beta-lyase: ABE85_01075.
Selenohomocysteine <=> L-Selenomethionine. Selenohomocysteine + 5-Methyltetrahydropteroyltri-L-glutamate <=> L-Selenomethionine + Tetrahydropteroyltri-L-glutamate (R09365, EC 2.1.1.13, 2.1.1.14). Catalysed by 5-methyltetrahydrofolate--homocysteine methyltransferase: ABE85_21275; 5-methyltetrahydropteroyltriglutamate--homocysteine methyltransferase: ABE85_17820.
L-Selenomethionine <=> Methaneselenol. L-Selenomethionine + H2O <=> Methaneselenol + Ammonia + 2-Oxobutanoate (R04770, EC 4.4.1.1). Catalysed by cystathionine gamma-lyase: ABE85_23020.
L-Selenomethionine <=> Selenomethionyl-tRNA(Met). ATP + L-Selenomethionine + tRNA(Met) <=> AMP + Diphosphate + Selenomethionyl-tRNA(Met) (R04773, EC 6.1.1.10). Catalysed by methionyl-tRNA synthetase: ABE85_14730.
2',3'-Cyclic GMP <=> Guanosine 3'-phosphate. 2',3'-Cyclic GMP + H2O <=> Guanosine 3'-phosphate (R05135, EC 3.1.4.16). Catalysed by 2',3'-cyclic-nucleotide 2'-phosphodiesterase / 3'-nucleotidase: cpdB.
Guanosine 3'-phosphate <=> Guanosine. Guanosine 3'-phosphate + H2O <=> Guanosine + Orthophosphate (R02148, EC 3.1.3.6). Catalysed by 2',3'-cyclic-nucleotide 2'-phosphodiesterase / 3'-nucleotidase: cpdB; 5'/3'-nucleotidase: ABE85_08675.
trans-3-Chloroallyl aldehyde <=> trans-3-Chloro-2-propene-1-ol. trans-3-Chloro-2-propene-1-ol + NAD+ <=> trans-3-Chloroallyl aldehyde + NADH + H+ (R05233, EC 1.1.1.1). Catalysed by S-(hydroxymethyl)glutathione dehydrogenase / alcohol dehydrogenase: ABE85_06875.
cis-3-Chloroallyl aldehyde <=> cis-3-Chloro-2-propene-1-ol. cis-3-Chloro-2-propene-1-ol + NAD+ <=> cis-3-Chloroallyl aldehyde + NADH + H+ (R05234, EC 1.1.1.1). Catalysed by S-(hydroxymethyl)glutathione dehydrogenase / alcohol dehydrogenase: ABE85_06875.
Chloroacetic acid <=> Glycolate. Chloroacetic acid + H2O <=> Glycolate + Hydrochloric acid (R05287, EC 3.8.1.3). Catalysed by haloacetate dehalogenase: ABE85_18565.
cis-2-Chloro-4-carboxymethylenebut-2-en-1,4-olide <=> 2-Chloromaleylacetate. cis-2-Chloro-4-carboxymethylenebut-2-en-1,4-olide + H2O <=> 2-Chloromaleylacetate (R05511, EC 3.1.1.45). Catalysed by carboxymethylenebutenolidase: ABE85_26490.
D-Arabitol <=> D-Xylulose. D-Arabitol + NAD+ <=> D-Xylulose + NADH + H+ (R05604, EC 1.1.1.11). Catalysed by D-arabinitol 4-dehydrogenase: ABE85_16770.
D-Galactarate <=> 5-Dehydro-4-deoxy-D-glucarate. D-Galactarate <=> 5-Dehydro-4-deoxy-D-glucarate + H2O (R05608, EC 4.2.1.42). Catalysed by galactarate dehydratase: garD (ABE85_12655); L-talarate/galactarate dehydratase: ABE85_11800.
L-Allothreonine <=> Glycine. L-Allothreonine <=> Glycine + Acetaldehyde (R06171, EC 4.1.2.48). Catalysed by threonine aldolase: ABE85_20445.
(R,R)-Tartaric acid <=> 2-Hydroxy-3-oxosuccinate. (R,R)-Tartaric acid + NAD+ <=> 2-Hydroxy-3-oxosuccinate + NADH + H+ (R06180, EC 1.1.1.93). Catalysed by tartrate dehydrogenase/decarboxylase / D-malate dehydrogenase: ABE85_06905.
1-(1-Alkenyl)-sn-glycero-3-phosphoethanolamine <=> O-1-Alk-1-enyl-2-acyl-sn-glycero-3-phosphoethanolamine. O-1-Alk-1-enyl-2-acyl-sn-glycero-3-phosphoethanolamine + H2O <=> 1-(1-Alkenyl)-sn-glycero-3-phosphoethanolamine + Carboxylate (R07379, EC 3.1.1.4). Catalysed by phospholipase A1/A2: ABE85_21665.
4-Fluoromuconolactone <=> 2-Maleylacetate. 4-Fluoromuconolactone + H2O <=> 2-Maleylacetate + Hydrofluoric acid (R08121, EC 3.1.1.45). Catalysed by carboxymethylenebutenolidase: ABE85_26490.
Linamarin <=> Acetone cyanohydrin. Linamarin + H2O <=> Acetone cyanohydrin + beta-D-Glucose (R10040, EC 3.2.1.21). Catalysed by beta-glucosidase: ABE85_25325.
(S)-2-Aminobutanoate <=> 2-Oxobutanoate. (S)-2-Aminobutanoate + 2-Oxoglutarate <=> 2-Oxobutanoate + L-Glutamate (R10991, EC 2.6.1.42). Catalysed by branched-chain amino acid aminotransferase: ABE85_21900.
(S)-2-Aminobutanoate <=> gamma-L-Glutamyl-L-2-aminobutyrate. ATP + L-Glutamate + (S)-2-Aminobutanoate <=> ADP + Orthophosphate + gamma-L-Glutamyl-L-2-aminobutyrate (R10993, EC 6.3.2.2). Catalysed by glutamate---cysteine ligase: ABE85_21195.
gamma-L-Glutamyl-L-2-aminobutyrate <=> Ophthalmate. ATP + gamma-L-Glutamyl-L-2-aminobutyrate + Glycine <=> ADP + Orthophosphate + Ophthalmate (R10994, EC 6.3.2.3). Catalysed by glutathione synthase: ABE85_21170.
H. pylori KDO2-lipid IVA <=> Stearoyl-KDO2-lipid IVA. Octadecanoyl-[acyl-carrier protein] + H. pylori KDO2-lipid IVA <=> Stearoyl-KDO2-lipid IVA + Acyl-carrier protein (R12193, EC 2.3.1.-). Catalysed by Kdo2-lipid IVA lauroyltransferase/acyltransferase: ABE85_19635.
Acyl-[acyl-carrier protein] <=> Acyl phosphate. Acyl-[acyl-carrier protein] + Orthophosphate <=> Acyl phosphate + Acyl-carrier protein (R12240, EC 2.3.1.274). Catalysed by phosphate acyltransferase: ABE85_17495.
Daidzin <=> Daidzein. Daidzin + H2O <=> Daidzein + beta-D-Glucose (R13051, EC 3.2.1.21). Catalysed by beta-glucosidase: ABE85_25325.
2-Aminoethylphosphonate <=> Phosphonoacetaldehyde. 2-Aminoethylphosphonate + Oxygen + H2O <=> Phosphonoacetaldehyde + Ammonia + Hydrogen peroxide (R13389, EC 1.5.3.27). Catalysed by 2-(methylaminoethyl)phosphonate oxidase: ABE85_02510.
Acyl-[acyl-carrier protein] + Malonyl-[acyl-carrier protein] <=> 3-Oxoacyl-[acyl-carrier protein] + CO2 + Acyl-carrier protein (R02768, EC 2.3.1.179, 2.3.1.41). Catalysed by 3-oxoacyl-[acyl-carrier-protein] synthase I: ABE85_06625, ABE85_19095, ABE85_20940; 3-oxoacyl-[acyl-carrier-protein] synthase II: ABE85_17470, ABE85_20925.

Other genes on the map
ABE85_01270: cbb3-type cytochrome c oxidase subunit I [K00404; EC 7.1.1.9]
ABE85_01275: cbb3-type cytochrome c oxidase subunit II [K00405]
ABE85_01285: cytochrome oxidase subunit III [K00406]
ABE85_01280: cytochrome oxidase [K00407]
ABE85_15975: ubiquinol-cytochrome C reductase [K00411; EC 7.1.1.8]
ABE85_15970: cytochrome B [K00412]
ABE85_15965: cytochrome C [K00413]
ABE85_10320: aminotransferase [K00507; EC 1.14.19.1]
ABE85_21050: ATP synthase subunit A [K02108]
ABE85_21040: ATP synthase subunit B [K02109]
ABE85_21045: ATP synthase F0F1 subunit C [K02110]
ABE85_21030: ATP F0F1 synthase subunit alpha [K02111; EC 7.1.2.2, 7.2.2.1]
ABE85_21020: ATP synthase F0F1 subunit beta [K02112; EC 7.1.2.2, 7.2.2.1]
ABE85_21035: ATP synthase F0F1 subunit delta [K02113]
ABE85_21015: ATP synthase F0F1 subunit epsilon [K02114]
ABE85_21025: ATP F0F1 synthase subunit gamma [K02115]
ABE85_06845: hypothetical protein [K02275; EC 7.1.1.9]
ABE85_16920: cytochrome o ubiquinol oxidase subunit III [K02299]
ABE85_16915: hypothetical protein [K02300]
ABE85_16615: cell division protein [K03587; EC 3.4.16.4]
ABE85_21595: pyridine nucleotide-disulfide oxidoreductase [K03885; EC 1.6.5.9]
ABE85_11295: penicillin-binding protein [K05366; EC 2.4.99.28, 3.4.16.4]
ABE85_00010: hypothetical protein [K05367; EC 2.4.99.28]
ABE85_23765: penicillin-binding protein [K05515; EC 3.4.16.4]
ABE85_25460: cytochrome C550 [K07258; EC 3.4.16.4]
ABE85_21755: hypothetical protein [K07259; EC 3.4.16.4, 3.4.21.-]
ABE85_02675: cytochrome C' [K08738]
ABE85_06850: hypothetical protein [K08738]
ABE85_06840: cytochrome B561 [K15408; EC 7.1.1.9]
ABE85_06945: N-acylglucosamine 2-epimerase [K29027; EC 5.3.1.7]

This pathway is Metabolic pathways - Mitsuaria sp. 7.
KEGG pathway miu01100

Modules complete in this genome
Valine/isoleucine biosynthesis, pyruvate => valine / 2-oxobutanoate => isoleucine (M00019)
Serine biosynthesis, glycerate-3P => serine (M00020)
Tryptophan biosynthesis, chorismate => tryptophan (M00023)
Phenylalanine biosynthesis, chorismate => phenylpyruvate => phenylalanine (M00024)
Tyrosine biosynthesis, chorismate => HPP => tyrosine (M00025)
Tetrahydrofolate biosynthesis, GTP => THF (M00126)
Ornithine biosynthesis, glutamate => ornithine (M00028)
De novo purine biosynthesis, PRPP + glutamine => IMP (M00048)
Adenine ribonucleotide biosynthesis, IMP => ADP,ATP (M00049)
Guanine ribonucleotide biosynthesis, IMP => GDP,GTP (M00050)
Pyrimidine ribonucleotide biosynthesis, UMP => UDP/UTP,CDP/CTP (M00052)
Cytochrome c oxidase, cbb3-type (M00156)
beta-Oxidation, acyl-CoA synthesis (M00086)
CMP-KDO biosynthesis, ribulose-5P => CMP-KDO (M00063)
Cysteine biosynthesis, homocysteine + serine => cysteine (M00338)
Histidine degradation, histidine => N-formiminoglutamate => glutamate (M00045)
NADH:quinone oxidoreductase, prokaryotes (M00144)
Succinate dehydrogenase, prokaryotes (M00149)
Citrate cycle, first carbon oxidation, oxaloacetate => 2-oxoglutarate (M00010)
Citrate cycle, second carbon oxidation, 2-oxoglutarate => oxaloacetate (M00011)
Glyoxylate cycle (M00012)
Glycolysis, core module involving three-carbon compounds (M00002)
Gluconeogenesis, oxaloacetate => fructose-6P (M00003)
NAD biosynthesis, aspartate => quinolinate => NAD (M00115)
Glutathione biosynthesis, glutamate => glutathione (M00118)
Citrate cycle (TCA cycle, Krebs cycle) (M00009)
Lysine biosynthesis, succinyl-DAP pathway, aspartate => lysine (M00016)
Threonine biosynthesis, aspartate => homoserine => threonine (M00018)
Cytochrome bc1 complex respiratory unit (M00151)
Cytochrome c oxidase, prokaryotes (M00155)
Galactonate degradation, De Ley-Doudoroff pathway, galactonate => glycerate-3P (M00552)
Glycine cleavage system (M00621)
Galactose degradation, Leloir pathway, galactose => alpha-D-glucose-1P (M00632)
Cytochrome o ubiquinol oxidase (M00417)
UDP-Gal biosynthesis, Gal => UDP-Gal (M00554)
Isoleucine biosynthesis, threonine => 2-oxobutanoate => isoleucine (M00570)
F-type ATPase, prokaryotes and chloroplasts (M00157)
Phosphate acetyltransferase-acetate kinase pathway, acetyl-CoA => acetate (M00579)
Leucine biosynthesis, 2-oxoisovalerate => 2-oxoisocaproate (M00432)
Fatty acid biosynthesis, elongation (M00083)
CAM (Crassulacean acid metabolism), dark (M00168)
Pyruvate oxidation, pyruvate => acetyl-CoA (M00307)
beta-Oxidation (M00087)
Phosphatidylethanolamine (PE) biosynthesis, PA => PS => PE (M00093)
Arginine biosynthesis, ornithine => arginine (M00844)
dTDP-L-Rha biosynthesis, Glc-1P => dTDP-L-Rha (M00793)
Lipoic acid biosynthesis, plants and bacteria, octanoyl-ACP => dihydrolipoyl-E2/H (M00881)
Molybdenum cofactor biosynthesis, GTP => molybdenum cofactor (M00880)
Guanine ribonucleotide degradation, GMP => Urate (M00959)
UDP-GlcNAc biosynthesis, prokaryotes, Fru-6P => UDP-GlcNAc (M00909)
Adenine ribonucleotide degradation, AMP => Urate (M00958)
UDP-MurNAc biosynthesis, Fru-6P => UDP-MurNAc (M00995)
PreQ1 biosynthesis, GTP => 7-Aminomethyl-7-deazaguanine (M00988)
UDP-GlcA/GalA biosynthesis, UDP-Glc => UDP-GlcA => UDP-GalA (M00999)
Methylcitrate cycle (M00982)
GDP-Man biosynthesis, Fru-6P => GDP-Man (M01000)

Related pathways
Glycolysis / Gluconeogenesis; Citrate cycle (TCA cycle); Pentose phosphate pathway; Pentose and glucuronate interconversions; Fructose and mannose metabolism; Galactose metabolism; Ascorbate and aldarate metabolism; Fatty acid biosynthesis; Fatty acid degradation; Ubiquinone and other terpenoid-quinone biosynthesis; Oxidative phosphorylation; Arginine biosynthesis; Purine metabolism; Pyrimidine metabolism; Alanine, aspartate and glutamate metabolism; Glycine, serine and threonine metabolism; Monobactam biosynthesis; Cysteine and methionine metabolism; Valine, leucine and isoleucine degradation; Valine, leucine and isoleucine biosynthesis; Lysine biosynthesis; Lysine degradation; Arginine and proline metabolism; Histidine metabolism; Tyrosine metabolism; Phenylalanine metabolism; Chlorocyclohexane and chlorobenzene degradation; Benzoate degradation; Fluorobenzoate degradation; Tryptophan metabolism; Phenylalanine, tyrosine and tryptophan biosynthesis; Novobiocin biosynthesis; Phenazine biosynthesis; beta-Alanine metabolism; Taurine and hypotaurine metabolism; Selenocompound metabolism; Cyanoamino acid metabolism; D-Amino acid metabolism; Glutathione metabolism; Starch and sucrose metabolism; Amino sugar and nucleotide sugar metabolism; Streptomycin biosynthesis; Polyketide sugar unit biosynthesis; Acarbose and validamycin biosynthesis; Lipopolysaccharide biosynthesis; O-Antigen nucleotide sugar biosynthesis; Exopolysaccharide biosynthesis; Peptidoglycan biosynthesis; Teichoic acid biosynthesis; Glycerolipid metabolism; Inositol phosphate metabolism; Glycerophospholipid metabolism; Ether lipid metabolism; alpha-Linolenic acid metabolism; Sphingolipid metabolism; Pyruvate metabolism; Dioxin degradation; Xylene degradation; Toluene degradation; Chloroalkane and chloroalkene degradation; Naphthalene degradation; Aminobenzoate degradation; Glyoxylate and dicarboxylate metabolism; Nitrotoluene degradation; Propanoate metabolism; Styrene degradation; Butanoate metabolism; C5-Branched dibasic acid metabolism; One carbon pool by folate; Methane metabolism; Carbon fixation by Calvin cycle; Other carbon fixation pathways; Thiamine metabolism; Riboflavin metabolism; Vitamin B6 metabolism; Nicotinate and nicotinamide metabolism; Pantothenate and CoA biosynthesis; Biotin metabolism; Lipoic acid metabolism; Folate biosynthesis; Porphyrin metabolism; Terpenoid backbone biosynthesis; Limonene degradation; Carotenoid biosynthesis; Pinene, camphor and geraniol degradation; Nitrogen metabolism; Sulfur metabolism; Caprolactam degradation; Degradation of flavonoids; Biosynthesis of various plant secondary metabolites; Biosynthesis of unsaturated fatty acids; Biosynthesis of enediyne antibiotics
